Pyruvate metabolism in [Eubacterium] sp. CAG:841 (metagenomic species pangenome msp_1003)
Subsystem of Gut microbiome atlas model msp_1003, a genome-scale metabolic model of [Eubacterium] sp. CAG:841 (metagenomic species pangenome msp_1003). It holds 9 reactions.
The model file names no subsystems; reactions are grouped by the subsystem or pathway that their identifiers have in BiGG, VMH, KEGG or MetaCyc, so a group may be only a fragment of its pathway.

- PPi + AMP + Phosphoenolpyruvate => ATP + Phosphate + Pyruvate + H+ in the cytosol. ATP:pyruvate,orthophosphate phosphotransferase (EC 2.7.9.1), no gene assigned.
- NAD + L-Malate <=> NADH + CO2 + Pyruvate in the cytosol. (S)-Malate:NADP+ oxidoreductase(oxaloacetate-decarboxylating) (EC 1.1.1.38, 1.1.1.39, 1.1.1.40, 4.1.1.3), no gene assigned.
- NADP + L-Malate <=> NADPH + CO2 + Pyruvate in the cytosol. (S)-Malate:NADP+ oxidoreductase(oxaloacetate-decarboxylating) (EC 1.1.1.38, 1.1.1.39, 1.1.1.40, 4.1.1.3), no gene assigned.
- NADH + Pyruvate + H+ => NAD + D-Lactate in the cytosol. (R)-Lactate:NAD+ oxidoreductase (EC 1.1.1.28), no gene assigned.
- Oxaloacetate + H+ => CO2 + Pyruvate in the cytosol. Oxaloacetate carboxy-lyase (EC 4.1.1.3), no gene assigned.
- H2O + (R)-S-Lactoylglutathione => GSH + H+ + D-Lactate in the cytosol. S-(2-Hydroxyacyl)glutathione hydrolase (EC 3.1.2.6), no gene assigned.
- Phosphoenolpyruvate + NDP => Pyruvate + NTP in the cytosol. NTP:pyruvate O2-phosphotransferase (EC 2.7.1.40), no gene assigned.
- (R)-S-Lactoylglutathione => GSH + 2-Oxopropanal in the cytosol. (R)-S-Lactoylglutathione methylglyoxal-lyase (isomerizing) (EC 4.4.1.5), no gene assigned.
- CO2 + Acetate + 2 H+ + Ferrocytochrome b1 => H2O + Pyruvate + Ferricytochrome b1 in the cytosol. Pyruvate:ferricytochrome-b1 oxidoreductase (EC 1.2.2.2), no gene assigned.